AGORA 1.03 Gemella haemolysans ATCC 10379: Squalene and cholesterol synthesis
Organism: Gemella haemolysans ATCC 10379
6 reactions and 7 genes.

- 2 proton + Hydroxymethylglutaryl-CoA + 2 Nicotinamide adenine dinucleotide - reduced -> Coenzyme A + (R)-mevalonate + 2 Nicotinamide adenine dinucleotide in the cytosol. Hydroxymethylglutaryl CoA reductase (ir), encoded by g.2189.peg.1417.
- ATP + (R)-mevalonate -> (R)-5-phosphonatomevalonate(3-) + ADP + proton in the cytosol. Mevalonate Kinase (ATP) Cytosol, encoded by g.2189.peg.298 or g.2189.peg.338.
- (R)-5-phosphonatomevalonate(3-) + ATP -> (R)-5-Diphosphomevalonate + ADP in the cytosol. Phosphomevalonate Kinase, Cytosol, encoded by g.2189.peg.566.
- (R)-5-Diphosphomevalonate + ATP -> ADP + carbon dioxide + Isopentenyl diphosphate + hydrogenphosphate in the cytosol. Diphosphomevalonate Decarboxylase, Cytosol, encoded by g.2189.peg.714.
- Isopentenyl diphosphate <-> Dimethylallyl diphosphate in the cytosol. Isopentenyl-Diphosphate D-Isomerase (EC 5.3.3.2), encoded by g.2189.peg.948.
- Coenzyme A + proton + Hydroxymethylglutaryl-CoA <-> Acetoacetyl-CoA + Acetyl-CoA + Water in the cytosol. Hydroxymethylglutaryl CoA synthase (EC 2.3.3.10), encoded by g.2189.peg.1599.